# Methane metabolism - Helicobacter cetorum MIT 99-5656
KEGG pathway hcm00680
Organism: Helicobacter cetorum MIT 99-5656 (Prokaryotes > Bacteria > Campylobacterota > Helicobacter)
Derived from the reference map by orthology, which does not show that the pathway is active here.
Class: Metabolism > Energy metabolism

Serine biosynthesis, glycerate-3P => serine (module M00020, partly present):
1. 3-Phospho-D-glycerate => 3-Phosphonooxypyruvate. 3-Phospho-D-glycerate + NAD+ <=> 3-Phosphonooxypyruvate + NADH + H+ (R01513, EC 1.1.1.95). Catalysed by D-3-phosphoglycerate dehydrogenase / 2-oxoglutarate reductase: HCD_02670.
2. 3-Phosphonooxypyruvate => O-Phospho-L-serine. Reaction R04173. No gene is listed for this step.
3. O-Phospho-L-serine => L-Serine. O-Phospho-L-serine + H2O <=> L-Serine + Orthophosphate (R00582, EC 3.1.3.3). Catalysed by phosphoserine phosphatase: HCD_06730.

Formaldehyde assimilation, xylulose monophosphate pathway (module M00344, partly present):
1. Formaldehyde => Glycerone. Reaction R01440. No gene is listed for this step.
2. Glycerone => Glycerone phosphate. Reaction R01011. No gene is listed for this step.
3. Glycerone phosphate <=> D-Fructose 1,6-bisphosphate. D-Fructose 1,6-bisphosphate <=> Glycerone phosphate + D-Glyceraldehyde 3-phosphate (R01068, EC 4.1.2.13). Catalysed by fructose-bisphosphate aldolase, class II: HCD_03050.
4. D-Fructose 1,6-bisphosphate => D-Fructose 6-phosphate. D-Fructose 1,6-bisphosphate + H2O <=> D-Fructose 6-phosphate + Orthophosphate (R00762, EC 3.1.3.11). Catalysed by fructose-1,6-bisphosphatase I: HCD_04700.

Further reactions:
- Glycine => L-Serine. 5,10-Methylenetetrahydrofolate + Glycine + H2O <=> Tetrahydrofolate + L-Serine (R00945, EC 2.1.2.1). Catalysed by glycine hydroxymethyltransferase: HCD_03015.
- 2-Phospho-D-glycerate <=> Phosphoenolpyruvate. 2-Phospho-D-glycerate <=> Phosphoenolpyruvate + H2O (R00658, EC 4.2.1.11). Catalysed by enolase 1/2/3: eno (HCD_03160).
- Acetate <=> Acetyl phosphate. ATP + Acetate <=> ADP + Acetyl phosphate (R00315, EC 2.7.2.1). Catalysed by acetate kinase: HCD_06610.
- Acetyl phosphate <=> Acetyl-CoA. Acetyl-CoA + Orthophosphate <=> CoA + Acetyl phosphate (R00230, EC 2.3.1.8). Catalysed by phosphate acetyltransferase: HCD_06615.
- L-Serine => 5,10-Methylenetetrahydromethanopterin. L-Serine + 5,6,7,8-Tetrahydromethanopterin <=> 5,10-Methylenetetrahydromethanopterin + Glycine + H2O (R09099, EC 2.1.2.1). Catalysed by glycine hydroxymethyltransferase: HCD_03015.
- 2-Phospho-D-glycerate <=> 3-Phospho-D-glycerate (R01518, EC 5.4.2.12). Catalysed by 2,3-bisphosphoglycerate-independent phosphoglycerate mutase: HCD_06715.
- Formate => CO2. Formate + NAD+ <=> H+ + CO2 + NADH (R00519, EC 1.17.1.9). Catalysed by formate dehydrogenase major subunit: HCD_05395; formate dehydrogenase iron-sulfur subunit: HCD_05400; formate dehydrogenase subunit gamma: HCD_05405.
- CO2 => Formate. CO2 + Hydrogen <=> Formate (R12754, EC 1.17.98.5). Catalysed by formate dehydrogenase (hydrogenase) / hydrogen-dependent carbon dioxide reductase: HCD_05390.
- Acetyl-CoA => Pyruvate. 2 Reduced ferredoxin + Acetyl-CoA + CO2 + 2 H+ <=> 2 Oxidized ferredoxin + Pyruvate + CoA (R01196, EC 1.2.7.1). Catalysed by pyruvate ferredoxin oxidoreductase alpha subunit: porA (HCD_08010); pyruvate ferredoxin oxidoreductase beta subunit: HCD_08015; pyruvate ferredoxin oxidoreductase delta subunit: porD (HCD_08005); pyruvate ferredoxin oxidoreductase gamma subunit: HCD_08000.
- Pyruvate => Phosphoenolpyruvate. ATP + Pyruvate + H2O <=> AMP + Phosphoenolpyruvate + Orthophosphate (R00199, EC 2.7.9.2). Catalysed by pyruvate, water dikinase: HCD_03390.
- Trimethylamine N-oxide => Trimethylamine. Trimethylamine + 2 Ferricytochrome c + H2O <=> Trimethylamine N-oxide + 2 Ferrocytochrome c + 2 H+ (R02560, EC 1.7.2.3). Catalysed by trimethylamine-N-oxide reductase (cytochrome c): HCD_02620.
